One subsystem of Lactobacillus plantarum strain Nizo2260 (Tjmoutinho/Lactobacillus), a genome-scale metabolic model of Lactiplantibacillus plantarum: 7 reactions and 8 genes.
The model file names no subsystems; reactions are grouped by the subsystem or pathway that their identifiers have in BiGG, VMH, KEGG or MetaCyc, so a group may be only a fragment of its pathway.

- 2-Oxoglutarate + L-Tyrosine ⇌ L-Glutamate + p-hydroxyphenylpyruvate in the cytosol. L-Tyrosine:2-oxoglutarate aminotransferase (EC 2.6.1.1, 2.6.1.5, 2.6.1.57), encoded by (1590_._235_._peg_._1554 or 1590_._235_._peg_._2400 or 1590_._235_._peg_._2401 or 1590_._235_._peg_._336 or 1590_._235_._peg_._338 or 1590_._235_._peg_._64 or 1590_._235_._peg_._866) or 1590_._235_._peg_._2295.
- 4-Hydroxybenzoate + Farnesylfarnesylgeraniol → PPi + H+ + 3-Octaprenyl-4-hydroxybenzoate in the cytosol. all-trans-octaprenyl-diphosphate:4-hydroxybenzoate 3-octaprenyltransferase (EC 2.5.1.-, 2.5.1.39), no gene assigned.
- H+ + 3-Octaprenyl-4-hydroxybenzoate → CO2 + 2-Octaprenylphenol in the cytosol. 3-octaprenyl-4-hydroxybenzoate carboxy-lyase (EC 4.1.1.-), no gene assigned.
- S-Adenosyl-L-methionine + 2-Octaprenyl-6-methoxy-1,4-benzoquinone → S-Adenosyl-homocysteine + H+ + 2-Octaprenyl-3-methyl-6-methoxy-1,4-benzoquinone in the cytosol. rxn03397_c (EC 2.1.1.201), no gene assigned.
- NADPH + O2 + H+ + 2-Octaprenyl-3-methyl-6-methoxy-1,4-benzoquinone → H2O + NADP + 2-Octaprenyl-3-methyl-5-hydroxy-6-methoxy-1,4-benzoquinone in the cytosol. 2-Octaprenyl-3-methyl-6-methoxy-1,4-benzoquinone ,NADPH2:oxygen oxidoreductase (EC 1.14.13.-), no gene assigned.
- S-Adenosyl-L-methionine + 2-Octaprenyl-3-methyl-5-hydroxy-6-methoxy-1,4-benzoquinone → S-Adenosyl-homocysteine + H+ + Ubiquinone-8 in the cytosol. 3-demethylubiquinone-9 3-o-methyltransferase (EC 2.1.1.64), no gene assigned.
- S-Adenosyl-L-methionine + 2-Octaprenyl-6-hydroxyphenol → S-Adenosyl-homocysteine + H+ + 2-Octaprenyl-6-methoxyphenol in the cytosol. S-adenosyl-L-methionine:3-(all-trans-octaprenyl)benzene-1,2-diol 2-O-methyltransferase (EC 2.1.1.222), no gene assigned.

Subsystem: Ubiquinone and other terpenoid-quinone biosynthesis